iDT1294 (zoey-rw/soil_microbe_GEMs): Pyruvate metabolism/TCA Reactions
Organism: an organism or community that the file does not name
23 reactions and 33 genes.

1. Pyruvate flavodoxin oxidoreductase, EC 1.2.7.-, 1.2.7.1
   CoA + Pyruvate + H+ + Flavodoxin (oxidized) - obsolete -> CO2 + Acetyl-CoA + Flavodoxin (reduced) - obsolete  (unknown)
   Genes: (RPE_RS04940 and RPE_RS04945 and RPE_RS04950 and RPE_RS04955) or (RPE_RS03000 and RPE_RS03005 and RPE_RS04955)

2. Citrate synthase, EC 2.3.3.1, 2.3.3.16, 2.3.3.3
   H2O + Oxaloacetate + Acetyl-CoA -> CoA + Citrate + H+  (unknown)
   Genes: RPE_RS12875

3. Aconitate hydratase, EC 4.2.1.3
   Citrate <-> Isocitrate  (unknown)
   Genes: RPE_RS01665 and RPE_RS01700

4. Isocitrate dehydrogenase (NADP), EC 1.1.1.42
   NADP+ + Isocitrate -> CO2 + NADPH + 2-Oxoglutarate  (unknown)
   Genes: RPE_RS02385

5. 2-Oxogluterate dehydrogenase, EC 1.2.1.52, 1.2.4.2, 1.8.1.4
   CoA + NAD+ + 2-Oxoglutarate -> CO2 + NADH + Succinyl-CoA  (unknown)
   Genes: RPE_RS01485 and RPE_RS13130 and RPE_RS01455

6. Succinyl-CoA synthetase (ADP-forming), EC 6.2.1.5
   CoA + Succinate + ATP <-> Phosphate + ADP + Succinyl-CoA  (unknown)
   Genes: RPE_RS16045 and RPE_RS16050

7. Oxoglutarate dehydrogenase (lipoamide), EC 1.2.4.2
   H+ + 2-Oxoglutarate + Lipoamide <-> CO2 + S Succinyldihydrolipoamide  (unknown)
   Genes: RPE_RS01490

8. Oxoglutarate dehydrogenase (dihydrolipoamide S-succinyltransferase), EC 2.3.1.61
   CoA + S Succinyldihydrolipoamide -> Dihydrolipoamide + Succinyl-CoA  (unknown)
   Genes: RPE_RS01485

9. Pyruvate dehydrogenase (dihydrolipoamide dehydrogenase) reversible, EC 1.8.1, 1.8.1.4
   NAD+ + Dihydrolipoamide <-> NADH + H+ + Lipoamide  (unknown)
   Genes: RPE_RS01455 or RPE_RS13130

10. Aconitase (half-reaction B, Isocitrate hydro-lyase), EC 4.2.1.3
   H2O + Cis-Aconitate <-> Isocitrate  (unknown)
   Genes: RPE_RS01555

11. Aconitase (half-reaction A, Citrate hydro-lyase), EC 4.2.1.3
   Citrate <-> H2O + Cis-Aconitate  (unknown)
   Genes: RPE_RS01555

12. Citrate lyase, EC 4.1.3.6
   Citrate -> Acetate + Oxaloacetate  (unknown)
   Genes: RPE_RS17190 and RPE_RS17180 and RPE_RS17185

13. Acetyl-CoA hydrolase, EC 3.1.2.1
   CoA + H+ + Acetate -> H2O + Acetyl-CoA  (unknown)

14. Acetaldehyde dehydrogenase
   2 NADH + 2 H+ + Acetyl-CoA -> CoA + 2 NAD+ + Ethanol  (unknown)
   Genes: RPE_RS16055 or RPE_RS18485

15. Malate dehydrogenase, EC 1.1.1.299, 1.1.1.37
   NAD+ + L-Malate <-> NADH + H+ + Oxaloacetate  (unknown)
   Genes: RPE_RS01505

16. Pyruvate carboxylase, EC 6.4.1.1
   Pyruvate + Bicarbonate + ATP -> Phosphate + ADP + H+ + Oxaloacetate  (unknown)
   Genes: RPE_RS03170 or (RPE_RS11935 and RPE_RS17240)

17. Pyruvate synthase
   CoA + Pyruvate + Ferredoxin (oxidized form 4:2) -> CO2 + H+ + Acetyl-CoA + Ferredoxin (reduced form 4:2)  (unknown)
   Genes: RPE_RS03835

18. Pyruvate,phosphate dikinase., EC 2.7.9.1
   Phosphate + Pyruvate + ATP -> Phosphoenolpyruvate + H+ + AMP + Diphosphate  (unknown)
   Genes: RPE_RS22015

19. Phosphoenolpyruvate carboxylase
   Phosphoenolpyruvate + Bicarbonate -> Phosphate + Oxaloacetate  (unknown)
   Genes: RPE_RS09020

20. Fumarase, EC 4.2.1.2
   Fumarate + H2O <-> L-Malate  (unknown)
   Genes: RPE_RS07895

21. Fumarate reductase
   Fumarate + Menaquinol 8 -> Succinate + Menaquinone 8  (unknown)
   Genes: (RPE_RS02580 and RPE_RS02575) or RPE_RS21995

22. Succinate dehydrogenase, EC 1.3.5.1
   Succinate + FAD -> Fumarate + FADH2  (unknown)

23. Fumarate reductase, EC 1.3.99.1
   Fumarate + 2-Demethylmenaquinol 8 -> Succinate + 2-Demethylmenaquinone 8  (unknown)
   Genes: (RPE_RS02580 and RPE_RS02575) or RPE_RS21995

Genes: RPE_RS07895, RPE_RS01665, RPE_RS01700, RPE_RS12875, RPE_RS02385, RPE_RS09020, RPE_RS04940, RPE_RS04945, RPE_RS04950, RPE_RS04955, RPE_RS03000, RPE_RS03005, RPE_RS01505, RPE_RS01455, RPE_RS13130, RPE_RS16045, RPE_RS16050, RPE_RS01555, RPE_RS01485, RPE_RS17190, RPE_RS17180, RPE_RS17185, RPE_RS02580, RPE_RS02575, RPE_RS21995, RPE_RS16055, RPE_RS18485, RPE_RS01490, RPE_RS03170, RPE_RS11935, RPE_RS17240, RPE_RS03835, RPE_RS22015